AGORA2 Streptococcus mutans M230: Glycine, serine, alanine, and threonine metabolism
Organism: Streptococcus mutans M230
13 reactions and 13 genes.

1. aspartate kinase (ASPK), EC 2.7.2.4
   L-aspartate + ATP <-> 4-Phospho-L-aspartate + ADP  (cytosol)
   Genes: 857100.3.1378.peg

2. choline dehydrogenase (CHOLD), EC 1.1.1.-, 1.1.1.1
   Choline + NAD+ -> betaine aldehyde + H+ + NADH  (cytosol)
   Genes: SMU108_RS05310 or SMU108_RS07675

3. glycine cleavage complex (GCCb), EC 2.1.2.10
   S-Aminomethyldihydrolipoylprotein + 5,6,7,8-Tetrahydrofolate -> Dihydrolipolprotein + 5,10-Methylenetetrahydrofolate + Ammonium  (cytosol)
   Genes: WP_002269793.1 or SMU108_RS01005

4. glycine-cleavage complex (GCCc), EC 1.8.1.4
   Dihydrolipolprotein + NAD+ -> H+ + Lipoylprotein + NADH  (cytosol)
   Genes: WP_002269299.1

5. Glycine Hydroxymethyltransferase, Reversible (GHMT2r), EC 2.1.2.1
   L-serine + 5,6,7,8-Tetrahydrofolate <-> Glycine + H2O + 5,10-Methylenetetrahydrofolate  (cytosol)
   Genes: 857100.3.184.peg

6. homoserine dehydrogenase (NADH) (HSDx), EC 1.1.1.3
   L-homoserine + NAD+ <-> L-Aspartate 4-semialdehyde + H+ + NADH  (cytosol)
   Genes: 857100.3.1021.peg

7. homoserine dehydrogenase (NADPH) (HSDy), EC 1.1.1.3
   L-homoserine + NADP+ <-> L-Aspartate 4-semialdehyde + H+ + NADPH  (cytosol)
   Genes: 857100.3.1021.peg

8. homoserine kinase (HSK), EC 2.7.1.39
   ATP + L-homoserine -> ADP + H+ + O-phosphonato-L-homoserine(2-)  (cytosol)
   Genes: 857100.3.1022_6.peg

9. Threonine Synthase (THRS), EC 4.2.3.1
   H2O + O-phosphonato-L-homoserine(2-) -> phosphate + L-threonine  (cytosol)
   Genes: 857100.3.513.peg

10. L-Threonine Deaminase (THRD_L), EC 4.3.1.19
   L-threonine -> 2-Oxobutanoate + Ammonium  (cytosol)
   Genes: 857100.3.1433_3.peg

11. Phosphoserine Transaminase (PSERT), EC 2.6.1.52
   3-phosphonatooxypyruvate(3-) + L-glutamate -> 2-Oxoglutarate + O-Phospho-L-serine  (cytosol)
   Genes: 857100.3.17_2.peg

12. Phosphoserine Phosphatase (L-Serine) (PSP_L), EC 3.1.3.3
   H2O + O-Phospho-L-serine -> phosphate + L-serine  (cytosol)
   Genes: 857100.3.1607_4.peg

13. L-serine:NAD+ oxidoreductase (deaminating) (SEROX)
   H2O + NAD+ + L-serine <-> H+ + 3-hydroxypyruvate + NADH + Ammonium  (cytosol)

Genes: 857100.3.1378.peg, SMU108_RS05310, SMU108_RS07675, WP_002269793.1, SMU108_RS01005, WP_002269299.1, 857100.3.184.peg, 857100.3.1021.peg, 857100.3.1022_6.peg, 857100.3.17_2.peg, 857100.3.1607_4.peg, 857100.3.1433_3.peg, 857100.3.513.peg